# Aminoacyl-tRNA biosynthesis - Bacillus sp. E25
KEGG pathway baez00970
Organism: Bacillus sp. E25 (Prokaryotes > Bacteria > Bacilli > Bacillus)
Projected from a reference pathway through KEGG orthologs, so not all of it need apply to this organism.
Class: Genetic Information Processing > Translation

## Reactions
  L-Asparaginyl-tRNA(Asn) => L-Aspartyl-tRNA(Asn). L-Asparaginyl-tRNA(Asn) + L-Glutamate + Orthophosphate + ADP <=> L-Aspartyl-tRNA(Asn) + L-Glutamine + ATP + H2O (R04212, EC 6.3.5.6). Catalysed by aspartyl-tRNA(Asn)/glutamyl-tRNA(Gln) amidotransferase subunit B: gatB (DPQ26_02095).
  L-Glutamate => L-Glutamyl-tRNA(Gln). ATP + L-Glutamate + tRNA(Gln) <=> AMP + Diphosphate + L-Glutamyl-tRNA(Gln) (R03651, EC 6.1.1.24). Catalysed by nondiscriminating glutamyl-tRNA synthetase: DPQ26_00600.
  Glutaminyl-tRNA => L-Glutamyl-tRNA(Gln). Glutaminyl-tRNA + L-Glutamate + Orthophosphate + ADP <=> L-Glutamyl-tRNA(Gln) + L-Glutamine + ATP + H2O (R03905, EC 6.3.5.7). Catalysed by aspartyl-tRNA(Asn)/glutamyl-tRNA(Gln) amidotransferase subunit B: gatB.
  L-Glutamate => L-Glutamyl-tRNA(Glu). tRNA(Glu) + L-Glutamate + ATP <=> L-Glutamyl-tRNA(Glu) + Diphosphate + AMP (R05578, EC 6.1.1.24). Catalysed by nondiscriminating glutamyl-tRNA synthetase: DPQ26_00600.

## Other genes on the map
  DPQ26_00195: tRNA-Ala [K14218]
  DPQ26_01285: tRNA-Ala [K14218]
  DPQ26_03900: tRNA-Ala [K14218]
  DPQ26_03905: tRNA-Ala [K14218]
  DPQ26_27420: tRNA-Ala [K14218]
  DPQ26_01760: tRNA-Arg [K14219]
  DPQ26_03890: tRNA-Arg [K14219]
  DPQ26_25325: tRNA-Arg [K14219]
  DPQ26_27430: tRNA-Arg [K14219]
  DPQ26_28625: tRNA-Arg [K14219]
  DPQ26_01245: tRNA-Asn [K14220]
  DPQ26_01715: tRNA-Asn [K14220]
  DPQ26_03940: tRNA-Asn [K14220]
  DPQ26_27365: tRNA-Asn [K14220]
  DPQ26_01740: tRNA-Asp [K14221]
  DPQ26_01790: tRNA-Asp [K14221]
  DPQ26_27395: tRNA-Asp [K14221]
  DPQ26_30335: tRNA-Asp [K14221]
  DPQ26_03005: tRNA-Cys [K14222]
  DPQ26_01270: tRNA-Gln [K14223]
  DPQ26_01745: tRNA-Gln [K14223]
  DPQ26_02990: tRNA-Gln [K14223]
  DPQ26_02995: tRNA-Gln [K14223]
  DPQ26_00425: tRNA-Glu [K14224]
  DPQ26_01255: tRNA-Glu [K14224]
  DPQ26_01725: tRNA-Glu [K14224]
  DPQ26_03945: tRNA-Glu [K14224]
  DPQ26_27355: tRNA-Glu [K14224]
  DPQ26_30340: tRNA-Glu [K14224]
  DPQ26_01280: tRNA-Gly [K14225]
  DPQ26_01770: tRNA-Gly [K14225]
  DPQ26_03000: tRNA-Gly [K14225]
  DPQ26_03040: tRNA-Gly [K14225]
  DPQ26_25330: tRNA-Gly [K14225]
  DPQ26_27375: tRNA-Gly [K14225]
  DPQ26_27440: tRNA-Gly [K14225]
  DPQ26_02980: tRNA-His [K14226]
  DPQ26_02985: tRNA-His [K14226]
  DPQ26_00190: tRNA-Ile [K14227]
  DPQ26_03935: tRNA-Ile [K14227]
  DPQ26_27370: tRNA-Ile [K14227]
  DPQ26_01755: tRNA-Leu [K14228]
  DPQ26_03010: tRNA-Leu [K14228]
  DPQ26_27435: tRNA-Leu [K14228]
  DPQ26_27445: tRNA-Leu [K14228]
  DPQ26_01275: tRNA-Lys [K14229]
  DPQ26_01750: tRNA-Lys [K14229]
  DPQ26_27380: tRNA-Lys [K14229]
  DPQ26_30345: tRNA-Lys [K14229]
  DPQ26_00420: tRNA-Met [K14230]
  DPQ26_01735: tRNA-Met [K14230]
  DPQ26_01785: tRNA-Met [K14230]
  DPQ26_24320: tRNA-Met [K14230]
  DPQ26_27400: tRNA-Met [K14230]
  DPQ26_27410: tRNA-Met [K14230]
  DPQ26_27415: tRNA-Met [K14230]
  DPQ26_02955: tRNA-Phe [K14231]
  DPQ26_03920: tRNA-Phe [K14231]
  DPQ26_27390: tRNA-Phe [K14231]
  DPQ26_30330: tRNA-Phe [K14231]
  DPQ26_01765: tRNA-Pro [K14232]
  DPQ26_03895: tRNA-Pro [K14232]
  DPQ26_27425: tRNA-Pro [K14232]
  DPQ26_00110: tRNA-Ser [K14233]
  DPQ26_01720: tRNA-Ser [K14233]
  DPQ26_03910: tRNA-Ser [K14233]
  DPQ26_03915: tRNA-Ser [K14233]
  DPQ26_27360: tRNA-Ser [K14233]
  DPQ26_27405: tRNA-Ser [K14233]
  DPQ26_01250: tRNA-Thr [K14234]
  DPQ26_02960: tRNA-Thr [K14234]
  DPQ26_03925: tRNA-Thr [K14234]
  DPQ26_27385: tRNA-Thr [K14234]
  DPQ26_02975: tRNA-Trp [K14235]
  DPQ26_03930: tRNA-Trp [K14235]
  DPQ26_01265: tRNA-Tyr [K14236]
  DPQ26_02965: tRNA-Tyr [K14236]
  DPQ26_02970: tRNA-Tyr [K14236]
  DPQ26_01260: tRNA-Val [K14237]
  DPQ26_01730: tRNA-Val [K14237]
  DPQ26_06815: tRNA-Val [K14237]
  DPQ26_12875: tRNA-Val [K14237]
  DPQ26_02090: Asp-tRNA(Asn)/Glu-tRNA(Gln) amidotransferase GatCAB subunit
  DPQ26_02085: Asp-tRNA(Asn)/Glu-tRNA(Gln) amidotransferase GatCAB subunit
